One subsystem of Path2Models BMID000000142589, a genome-scale metabolic model of Streptococcus dysgalactiae subsp. equisimilis AC-2713: 4 reactions and 2 genes.
The model assigns no subsystems; reactions are grouped by the KEGG pathway of their KEGG reaction, so a group may be only a fragment of its pathway. Arrows are two-way because the pipeline did not curate directions.

reaction | equation | compartment | EC | gene rule | PMID
ATP:FMN adenylyltransferase | H(+) + ATP + flavin mononucleotide <-> diphosphate(3-) + FAD | intracellular | 2.7.7.2 | SDSE_1100 | -
riboflavin-5-phosphate phosphohydrolase (acid optimum) | H2O + flavin mononucleotide <-> riboflavin + phosphate | intracellular | 3.1.3.-, 3.1.3.2 | SDSE_1237 | -
ATP:riboflavin 5'-phosphotransferase | H(+) + flavin mononucleotide + ADP <-> riboflavin + ATP | intracellular | 2.7.1.26 | SDSE_1100 | -
CTP:riboflavin 5'-phosphotransferase | H(+) + CDP + flavin mononucleotide <-> riboflavin + CTP(3-) | intracellular | 2.7.1.161 | SDSE_1100 | -

Subsystem: Riboflavin metabolism